De Novo Triacylglycerol Biosynthesis TG(22:0/i-14:0/i-12:0) (PW163161)

Organism: Bos taurus
Category: Metabolic
Propagated by homology from PW037456

Summary
A triglyceride (TG, triacylglycerol, TAG, or triacylglyceride) is an ester derived from glycerol and three fatty acids. Triglycerides are the main constituents of body fat in humans and other animals, as well as vegetable fat. They are also present in the blood to enable the bidirectional transference of adipose fat and blood glucose from the liver, and are a major component of human skin oils. (Wikipedia) De novo biosynthesis of triglycerides is also known as the phosphatidic acid pathway, and it is mainly associated with the liver and adipose tissue. All membrane-localized enzymes are coloured dark green in the image. First, dihydroxyacetone phosphate (or glycerone phosphate) from glycolysis is used by the cytosolic enzyme glycerol-3-phosphate dehydrogenase [NAD(+)] to synthesize sn-glycerol 3-phosphate. Second, the mitochondrial outer membrane enzyme glycerol-3-phosphate acyltransferase esterifies an acyl-group to the sn-1 position of sn-glycerol 3-phosphate to form 1-acyl-sn-glycerol 3-phosphate (lysophosphatidic acid or LPA). The next three steps are localized to the endoplasmic reticulum membrane. The enzyme 1-acyl-sn-glycerol-3-phosphate acyltransferase converts LPA into phosphatidic acid (1,2-diacyl-sn-glycerol 3-phosphate) by esterifying an acyl-group to the sn-2 position of the glycerol backbone. Next, magnesium-dependent phosphatidate phosphatase catalyzes the conversion of phosphatidic acid into diacylglycerol. Last, the enzyme diacylglycerol O-acyltransferase synthesizes triacylglycerol from diacylglycerol and a fatty acyl-CoA.

Proteins
Glycerol-3-phosphate dehydrogenase [NAD(+)], cytoplasmic (GPD1, Q5EA88)

Metabolites
Coenzyme A; DG(22:0/i-14:0/0:0); Dihydroxyacetone phosphate; Docosanoyl-CoA; Glycerol 3-phosphate; Hydrogen Ion; Isododecanoyl-CoA; Isotetradecanoyl-CoA; LysoPA(22:0/0:0); NAD; NADH; PA(22:0/i-14:0); Phosphate; TG(22:0/i-14:0/i-12:0); Water

Reactions among these elements
1. Dihydroxyacetone phosphate + NADH => Glycerol 3-phosphate + NAD; catalyst: Glycerol-3-phosphate dehydrogenase [NAD(+)], cytoplasmic (GPD1)
2. Docosanoyl-CoA + Glycerol 3-phosphate => Coenzyme A + LysoPA(22:0/0:0); catalyst: Glycerol-3-phosphate acyltransferase (GNPAT)
3. LysoPA(22:0/0:0) + Isotetradecanoyl-CoA => Coenzyme A + PA(22:0/i-14:0); catalyst: 1-Acyl-sn-glycerol-3-phosphate acyltransferase (AGPAT1)
4. PA(22:0/i-14:0) + Water => DG(22:0/i-14:0/0:0) + Phosphate; catalyst: Phosphatidate phosphatase
5. DG(22:0/i-14:0/0:0) + Isododecanoyl-CoA => TG(22:0/i-14:0/i-12:0) + Coenzyme A; catalyst: Diacylglycerol O-acyltransferase